# Cardiolipin Biosynthesis CL(16:0/a-17:0/18:0/a-21:0) (SMP0282659)

Organism: Mus musculus
Category: Metabolite Pathway / Metabolic

## Description
Cardiolipin (CL) is an important component of the inner mitochondrial membrane where it constitutes about 20% of the total lipid composition. It is essential for the optimal function of numerous enzymes that are involved in mitochondrial energy metabolism (Wikipedia). Cardiolipin biosynthesis occurs mainly in the mitochondria, but there also exists an alternative synthesis route for CDP-diacylglycerol that takes place in the endoplasmic reticulum. This second route may supplement this pathway. All membrane-localized enzymes are coloured dark green in the image. First, dihydroxyacetone phosphate (or glycerone phosphate) from glycolysis is used by the cytosolic enzyme glycerol-3-phosphate dehydrogenase [NAD(+)] to synthesize sn-glycerol 3-phosphate. Second, the mitochondrial outer membrane enzyme glycerol-3-phosphate acyltransferase esterifies an acyl-group to the sn-1 position of sn-glycerol 3-phosphate to form 1-acyl-sn-glycerol 3-phosphate (lysophosphatidic acid or LPA). Third, the enzyme 1-acyl-sn-glycerol-3-phosphate acyltransferase converts LPA into phosphatidic acid (PA or 1,2-diacyl-sn-glycerol 3-phosphate) by esterifying an acyl-group to the sn-2 position of the glycerol backbone. PA is then transferred to the inner mitochondrial membrane to continue cardiolipin synthesis. Fourth, magnesium-dependent phosphatidate cytidylyltransferase catalyzes the conversion of PA into CDP-diacylglycerol. Fifth, CDP-diacylglycerol--glycerol-3-phosphate 3-phosphatidyltransferase synthesizes phosphatidylglycerophosphate (PGP). Sixth, phosphatidylglycerophosphatase and protein-tyrosine phosphatase dephosphorylates PGP to form phosphatidylglycerol (PG). Last, cardiolipin synthase catalyzes the synthesis of cardiolipin by transferring a phosphatidyl group from a second CDP-diacylglycerol to PG. It requires a divalent metal cation cofactor.

## References
PMID 3027100, PMID 3755721, PMID 3015943, PMID 1721057, PMID 16682971, PMID 16141072